Biosynthesis of cofactors - Halichoeres trimaculatus (threespot wrasse)
KEGG pathway htc01240
Organism: Halichoeres trimaculatus (threespot wrasse) (Eukaryotes > Animals > Fishes > other Teleostei)
The steps and any description are KEGG's general ones. This genome's genes are matched to them by orthology.
Only part of this genome's gene assignments is listed here.
Class: Pathway map

Ubiquinone biosynthesis, eukaryotes, 4-hydroxybenzoate + polyprenyl-PP => ubiquinone (module M00128, complete in this genome):
Step 1: 4-Hydroxybenzoate + all-trans-Polyprenyl diphosphate => 4-Hydroxy-3-polyprenylbenzoate. all-trans-Polyprenyl diphosphate + 4-Hydroxybenzoate <=> 4-Hydroxy-3-polyprenylbenzoate + Diphosphate (R05000, EC 2.5.1.39). Catalysed by 4-hydroxybenzoate polyprenyltransferase: coq2 (141790660).
Step 2: 4-Hydroxy-3-polyprenylbenzoate => 3,4-Dihydroxy-5-polyprenylbenzoate. Reaction R08770.
Step 3: 3,4-Dihydroxy-5-polyprenylbenzoate => 3-Methoxy-4-hydroxy-5-polyprenylbenzoate. 3,4-Dihydroxy-5-polyprenylbenzoate + S-Adenosyl-L-methionine <=> 3-Methoxy-4-hydroxy-5-polyprenylbenzoate + S-Adenosyl-L-homocysteine (R08771, EC 2.1.1.114). Catalysed by polyprenyldihydroxybenzoate methyltransferase / 3-demethylubiquinol 3-O-methyltransferase: coq3 (141801028).
Step 4: 3-Methoxy-4-hydroxy-5-polyprenylbenzoate => 2-Polyprenyl-6-methoxyphenol. 3-Methoxy-4-hydroxy-5-polyprenylbenzoate <=> 2-Polyprenyl-6-methoxyphenol + CO2 (R08772, EC 4.1.1.130). Catalysed by 4-hydroxy-3-methoxy-5-polyprenylbenzoate decarboxylase: coq4 (141805100).
Step 5: 2-Polyprenyl-6-methoxyphenol => 2-Methoxy-6-all-trans-polyprenyl-1,4-benzoquinol. Reaction R13426.
Step 6: 2-Methoxy-6-all-trans-polyprenyl-1,4-benzoquinol => 5-Methoxy-2-methyl-3-(all-trans-polyprenyl)benzene-1,4-diol. S-Adenosyl-L-methionine + 2-Methoxy-6-all-trans-polyprenyl-1,4-benzoquinol <=> S-Adenosyl-L-homocysteine + 5-Methoxy-2-methyl-3-(all-trans-polyprenyl)benzene-1,4-diol (R09737, EC 2.1.1.201). Catalysed by 2-methoxy-6-polyprenyl-1,4-benzoquinol methylase: coq5 (141790560).
Step 7: 5-Methoxy-2-methyl-3-(all-trans-polyprenyl)benzene-1,4-diol => 2-Polyprenyl-3-methyl-6-methoxy-1,4-benzoquinone. Reaction R13456.
Step 8: 2-Polyprenyl-3-methyl-6-methoxy-1,4-benzoquinone => 2-Polyprenyl-3-methyl-5-hydroxy-6-methoxy-1,4-benzoquinone. 2-Polyprenyl-3-methyl-6-methoxy-1,4-benzoquinone + NADH + Oxygen <=> 2-Polyprenyl-3-methyl-5-hydroxy-6-methoxy-1,4-benzoquinone + NAD+ + H2O (R13408, EC 1.14.13.253). Catalysed by 3-demethoxyubiquinone 3-hydroxylase (NADH): coq7 (141807204).
Step 9: 2-Polyprenyl-3-methyl-5-hydroxy-6-methoxy-1,4-benzoquinone => Ubiquinone. 2-Polyprenyl-3-methyl-5-hydroxy-6-methoxy-1,4-benzoquinone + S-Adenosyl-L-methionine <=> Ubiquinone + S-Adenosyl-L-homocysteine (R08781, EC 2.1.1.64). Catalysed by polyprenyldihydroxybenzoate methyltransferase / 3-demethylubiquinol 3-O-methyltransferase: coq3.

NAD biosynthesis, tryptophan => quinolinate => NAD (module M00912, complete in this genome):
Step 1: L-Tryptophan => L-Formylkynurenine. L-Tryptophan + Oxygen <=> L-Formylkynurenine (R00678, EC 1.13.11.11, 1.13.11.52). Catalysed by tryptophan 2,3-dioxygenase: tdo2a (141793608); indoleamine 2,3-dioxygenase: ido1 (141790511), 141795308.
Step 2: L-Formylkynurenine => L-Kynurenine. Reaction R01959.
Step 3: L-Kynurenine => 3-Hydroxy-L-kynurenine. Reaction R01960.
Step 4: 3-Hydroxy-L-kynurenine => 3-Hydroxyanthranilate. 3-Hydroxy-L-kynurenine + H2O <=> 3-Hydroxyanthranilate + L-Alanine (R02668, EC 3.7.1.3). Catalysed by kynureninase: kynu (141785858).
Step 5: 3-Hydroxyanthranilate => 2-Amino-3-carboxymuconate semialdehyde. 3-Hydroxyanthranilate + Oxygen <=> 2-Amino-3-carboxymuconate semialdehyde (R02665, EC 1.13.11.6). Catalysed by 3-hydroxyanthranilate 3,4-dioxygenase: haao (141794884).
Step 6: 2-Amino-3-carboxymuconate semialdehyde => Quinolinate. Quinolinate + H2O <=> 2-Amino-3-carboxymuconate semialdehyde (R04293). Non-enzymatic.
Step 7: Quinolinate => Nicotinate D-ribonucleotide. Nicotinate D-ribonucleotide + Diphosphate + CO2 <=> Quinolinate + 5-Phospho-alpha-D-ribose 1-diphosphate (R03348, EC 2.4.2.19). Catalysed by nicotinate-nucleotide pyrophosphorylase (carboxylating): 141784746.
Step 8: Nicotinate D-ribonucleotide => Deamino-NAD+. ATP + Nicotinate D-ribonucleotide <=> Diphosphate + Deamino-NAD+ (R03005, EC 2.7.7.1, 2.7.7.18). Catalysed by nicotinamide mononucleotide adenylyltransferase: nmnat1 (141799306), nmnat2 (141803956), nmnat3 (141804284).
Step 9: Deamino-NAD+ => NAD+. ATP + Deamino-NAD+ + L-Glutamine + H2O <=> AMP + Diphosphate + NAD+ + L-Glutamate (R00257, EC 6.3.5.1). Catalysed by NAD+ synthase (glutamine-hydrolysing): nadsyn1 (141788358).

Adenine ribonucleotide biosynthesis, IMP => ADP,ATP (module M00049, complete in this genome):
Step 1: IMP => N6-(1,2-Dicarboxyethyl)-AMP. GTP + IMP + L-Aspartate <=> GDP + Orthophosphate + N6-(1,2-Dicarboxyethyl)-AMP (R01135, EC 6.3.4.4). Catalysed by adenylosuccinate synthase: adss2l (141792130), adss2 (141795342), adss1 (141806549).
Step 2: N6-(1,2-Dicarboxyethyl)-AMP => AMP. N6-(1,2-Dicarboxyethyl)-AMP <=> Fumarate + AMP (R01083, EC 4.3.2.2). Catalysed by adenylosuccinate lyase: adsl (141809289).
Step 3: AMP => ADP. ATP + AMP <=> 2 ADP (R00127, EC 2.7.4.3). Catalysed by adenylate kinase: ak6 (141790978). Alternatively: Nucleoside triphosphate + AMP <=> NDP + ADP (R00333, EC 2.7.4.10). Catalysed by nucleoside-triphosphate--adenylate kinase: ak3 (141805649).
Step 4: ADP => ATP. ATP + NDP <=> ADP + Nucleoside triphosphate (R00331, EC 2.7.4.6). Catalysed by nucleoside-diphosphate kinase: nme2a (141785041), nme7 (141788727), nme6 (141802099), nme4 (141809369), 141809679, nme3 (141810226).

Pyrimidine ribonucleotide biosynthesis, UMP => UDP/UTP,CDP/CTP (module M00052, complete in this genome):
Step 1: UMP <=> UDP. ATP + UMP <=> ADP + UDP (R00158, EC 2.7.4.14). Catalysed by UMP-CMP kinase: cmpk1 (141803965).
Step 2: UDP <=> UTP. ATP + UDP <=> ADP + UTP (R00156, EC 2.7.4.6). Catalysed by nucleoside-diphosphate kinase: nme2a, nme7, nme6, nme4, 141809679, nme3.
Step 3: UTP => CTP. ATP + UTP + Ammonia <=> ADP + Orthophosphate + CTP (R00571, EC 6.3.4.2). Catalysed by CTP synthase: 141801212. Alternatively: ATP + UTP + L-Glutamine + H2O <=> ADP + Orthophosphate + CTP + L-Glutamate (R00573, EC 6.3.4.2). Catalysed by CTP synthase: 141801212.
Step 4: CTP <=> CDP. ATP + CDP <=> ADP + CTP (R00570, EC 2.7.4.6). Catalysed by nucleoside-diphosphate kinase: nme2a, nme7, nme6, nme4, 141809679, nme3.

Coenzyme A biosynthesis, pantothenate => CoA (module M00120, complete in this genome):
Step 1: Pantothenate => D-4'-Phosphopantothenate. ATP + Pantothenate <=> ADP + D-4'-Phosphopantothenate (R03018, EC 2.7.1.33). Catalysed by type II pantothenate kinase: pank1a (141794961), pank2 (141806175).
Step 2: D-4'-Phosphopantothenate => (R)-4'-Phosphopantothenoyl-L-cysteine. ATP + D-4'-Phosphopantothenate + L-Cysteine <=> AMP + Diphosphate + (R)-4'-Phosphopantothenoyl-L-cysteine (R04230, EC 6.3.2.51). Catalysed by phosphopantothenate---cysteine ligase (ATP): ppcs (141796828).
Step 3: (R)-4'-Phosphopantothenoyl-L-cysteine => Pantetheine 4'-phosphate. (R)-4'-Phosphopantothenoyl-L-cysteine <=> Pantetheine 4'-phosphate + CO2 (R03269, EC 4.1.1.36). Catalysed by phosphopantothenoylcysteine decarboxylase: ppcdc (141796436).
Step 4: Pantetheine 4'-phosphate => Dephospho-CoA. ATP + Pantetheine 4'-phosphate <=> Diphosphate + Dephospho-CoA (R03035, EC 2.7.7.3). Catalysed by phosphopantetheine adenylyltransferase / dephospho-CoA kinase: coasy (141785656).
Step 5: Dephospho-CoA => CoA. ATP + Dephospho-CoA <=> ADP + CoA (R00130, EC 2.7.1.24). Catalysed by dephospho-CoA kinase: dcakd (141785116); phosphopantetheine adenylyltransferase / dephospho-CoA kinase: coasy.

Molybdenum cofactor biosynthesis, GTP => molybdenum cofactor (module M00880, complete in this genome):
Step 1: GTP => (8S)-3',8-Cyclo-7,8-dihydroguanosine 5'-triphosphate. GTP + S-Adenosyl-L-methionine + Reduced acceptor <=> (8S)-3',8-Cyclo-7,8-dihydroguanosine 5'-triphosphate + 5'-Deoxyadenosine + L-Methionine + Acceptor (R09394, EC 4.1.99.22). Catalysed by GTP 3',8-cyclase / cyclic pyranopterin monophosphate synthase: mocs1 (141807004).
Step 2: (8S)-3',8-Cyclo-7,8-dihydroguanosine 5'-triphosphate => Precursor Z. (8S)-3',8-Cyclo-7,8-dihydroguanosine 5'-triphosphate + H2O <=> Precursor Z + Diphosphate (R11372, EC 4.6.1.17). Catalysed by GTP 3',8-cyclase / cyclic pyranopterin monophosphate synthase: mocs1.
Step 3: Precursor Z => Molybdopterin. Precursor Z + 2 Thiocarboxy-[sulfur-carrier protein] <=> Molybdopterin + 2 Sulfur-carrier protein (R09395, EC 2.8.1.12). Catalysed by molybdopterin synthase catalytic subunit: 141805582.
Step 4: Molybdopterin => Adenylated molybdopterin. ATP + Molybdopterin <=> Diphosphate + Adenylated molybdopterin (R09726, EC 2.7.7.75). Catalysed by gephyrin: gphnb (141801611), gphna (141806378).
Step 5: Adenylated molybdopterin => Molybdoenzyme molybdenum cofactor. Adenylated molybdopterin + Molybdate <=> Molybdoenzyme molybdenum cofactor + AMP + H2O (R09735, EC 2.10.1.1). Catalysed by gephyrin: gphnb, gphna.

Lipoic acid biosynthesis, animals and bacteria, octanoyl-ACP => dihydrolipoyl-H => dihydrolipoyl-E2 (module M00883, complete in this genome):
Step 1: Octanoyl-[acp] => [Glycine cleavage system H]-N6-octanoyl-L-lysine. Octanoyl-[acp] + Glycine cleavage system H <=> [Glycine cleavage system H]-N6-octanoyl-L-lysine + Acyl-carrier protein (R12428, EC 2.3.1.181). Catalysed by lipoyl(octanoyl) transferase 2: lipt2 (141797634).
Step 2: [Glycine cleavage system H]-N6-octanoyl-L-lysine => Dihydrolipoylprotein. [Glycine cleavage system H]-N6-octanoyl-L-lysine + [Fe-S] cluster scaffold protein carrying a [4Fe-4S]2+ cluster + 2 S-Adenosyl-L-methionine + 2 Reduced [2Fe-2S] ferredoxin + 8 H+ <=> Dihydrolipoylprotein + [Fe-S] cluster scaffold protein + 2 Hydrogen sulfide + 4 Fe2+ + 2 L-Methionine + 2 5'-Deoxyadenosine + 2 Oxidized [2Fe-2S] ferredoxin (R12424, EC 2.8.1.8). Catalysed by lipoyl synthase: lias (141804096).
Step 3: Dihydrolipoylprotein => Enzyme N6-(dihydrolipoyl)lysine. Dihydrolipoylprotein + Lipoyl-carrier protein E2 <=> Glycine cleavage system H + Enzyme N6-(dihydrolipoyl)lysine (R12432, EC 2.3.1.204). Catalysed by lipoyltransferase 1: lipt1 (141785871).

Glutathione biosynthesis, glutamate => glutathione (module M00118, complete in this genome):
Step 1: L-Glutamate => gamma-L-Glutamyl-L-cysteine. ATP + L-Glutamate + L-Cysteine <=> ADP + Orthophosphate + gamma-L-Glutamyl-L-cysteine (R00894, EC 6.3.2.2). Catalysed by glutamate---cysteine ligase catalytic subunit: gclc (141795547); glutamate---cysteine ligase regulatory subunit: gclm (141789041).
Step 2: gamma-L-Glutamyl-L-cysteine => Glutathione. ATP + gamma-L-Glutamyl-L-cysteine + Glycine <=> ADP + Orthophosphate + Glutathione (R00497, EC 6.3.2.3). Catalysed by glutathione synthase: gss (141799967).

Heme biosynthesis, plants and bacteria, glutamate => heme (module M00121, partly present):
Step 1: L-Glutamate => L-Glutamyl-tRNA(Glu). tRNA(Glu) + L-Glutamate + ATP <=> L-Glutamyl-tRNA(Glu) + Diphosphate + AMP (R05578, EC 6.1.1.17). Catalysed by glutamyl-tRNA synthetase: ears2 (141801634); bifunctional glutamyl/prolyl-tRNA synthetase: eprs1 (141787462).
Step 2: L-Glutamyl-tRNA(Glu) => (S)-4-Amino-5-oxopentanoate. Reaction R04109.
Step 3: (S)-4-Amino-5-oxopentanoate => 5-Aminolevulinate. Reaction R02272.
Step 4: 5-Aminolevulinate => Porphobilinogen. 2 5-Aminolevulinate <=> Porphobilinogen + 2 H2O (R00036, EC 4.2.1.24). Catalysed by porphobilinogen synthase: alad (141805188).
Step 5: Porphobilinogen => Hydroxymethylbilane. 4 Porphobilinogen + H2O <=> Hydroxymethylbilane + 4 Ammonia (R00084, EC 2.5.1.61). Catalysed by hydroxymethylbilane synthase: 141798381.
Step 6: Hydroxymethylbilane => Uroporphyrinogen III. Reaction R03165.
Step 7: Uroporphyrinogen III => Coproporphyrinogen III. Uroporphyrinogen III <=> Coproporphyrinogen III + 4 CO2 (R03197, EC 4.1.1.37). Catalysed by uroporphyrinogen decarboxylase: urod (141804339).
Step 8: Coproporphyrinogen III => Protoporphyrinogen IX. Coproporphyrinogen III + Oxygen <=> Protoporphyrinogen IX + 2 CO2 + 2 H2O (R03220, EC 1.3.3.3). Catalysed by coproporphyrinogen III oxidase: cpox (141788547).
Step 9: Protoporphyrinogen IX => Protoporphyrin. Protoporphyrinogen IX + 3 Oxygen <=> Protoporphyrin + 3 Hydrogen peroxide (R03222, EC 1.3.3.4). Catalysed by protoporphyrinogen/coproporphyrinogen III oxidase: ppox (141800185).
Step 10: Protoporphyrin => Heme. Protoporphyrin + Fe2+ <=> Heme + 2 H+ (R00310, EC 4.98.1.1). Catalysed by protoporphyrin/coproporphyrin ferrochelatase: fech (141805790).

Ascorbate biosynthesis, animals, glucose-1P => ascorbate (module M00129, partly present):
Step 1: D-Glucose 1-phosphate => UDP-glucose. UTP + D-Glucose 1-phosphate <=> Diphosphate + UDP-glucose (R00289, EC 2.7.7.9). Catalysed by UTP--glucose-1-phosphate uridylyltransferase: ugp2b (141795519), 141809262.
Step 2: UDP-glucose => UDP-glucuronate. UDP-glucose + H2O + 2 NAD+ <=> UDP-glucuronate + 2 NADH + 2 H+ (R00286, EC 1.1.1.22). Catalysed by UDPglucose 6-dehydrogenase: ugdh (141804090).
Step 3: UDP-glucuronate => beta-D-Glucuronoside. UDP-glucuronate + ROH <=> UDP + beta-D-Glucuronoside (R01383, EC 2.4.1.17). Catalysed by glucuronosyltransferase: 141784129, 141784360, 141788147, 141788319, 141790056, 141790135, 141790136, 141790138, 141790139, 141790763, 141791630, 141791631, 141791645, 141804267, 141804829, 141808810, 141811374.
Step 4: beta-D-Glucuronoside => D-Glucuronate. H2O + beta-D-Glucuronoside <=> D-Glucuronate + Alcohol (R01478, EC 3.2.1.31). Catalysed by beta-glucuronidase: gusb (141792215).
Step 5: D-Glucuronate => L-Gulonate. L-Gulonate + NADP+ <=> D-Glucuronate + NADPH + H+ (R01481, EC 1.1.1.2). Catalysed by alcohol dehydrogenase (NADP+): akr1a1b (141788740), akr1a1a (141790666).
Step 6: L-Gulonate => L-Gulono-1,4-lactone. L-Gulono-1,4-lactone + H2O <=> L-Gulonate (R02933, EC 3.1.1.17). Catalysed by gluconolactonase: rgn (141785876).
Step 7: L-Gulono-1,4-lactone => Ascorbate. Reaction R03184 then R00647 or R10053.

De novo pyrimidine biosynthesis, glutamine (+ PRPP) => UMP (module M00051, partly present):
Step 1: L-Glutamine => Carbamoyl phosphate. 2 ATP + L-Glutamine + HCO3- + H2O <=> 2 ADP + Orthophosphate + L-Glutamate + Carbamoyl phosphate (R00575, EC 6.3.5.5). Catalysed by carbamoyl-phosphate synthase / aspartate carbamoyltransferase / dihydroorotase: cad (141801622).
Step 2: Carbamoyl phosphate => N-Carbamoyl-L-aspartate. Carbamoyl phosphate + L-Aspartate <=> Orthophosphate + N-Carbamoyl-L-aspartate (R01397, EC 2.1.3.2). Catalysed by carbamoyl-phosphate synthase / aspartate carbamoyltransferase / dihydroorotase: cad.
Step 3: N-Carbamoyl-L-aspartate => (S)-Dihydroorotate. (S)-Dihydroorotate + H2O <=> N-Carbamoyl-L-aspartate (R01993, EC 3.5.2.3). Catalysed by carbamoyl-phosphate synthase / aspartate carbamoyltransferase / dihydroorotase: cad.
Step 4: (S)-Dihydroorotate => Orotate. (S)-Dihydroorotate + Quinone <=> Orotate + Hydroquinone (R01868, EC 1.3.5.2). Catalysed by dihydroorotate dehydrogenase: dhodh (141787354).
Step 5: Orotate + 5-Phospho-alpha-D-ribose 1-diphosphate => Orotidine 5'-phosphate. Orotidine 5'-phosphate + Diphosphate <=> Orotate + 5-Phospho-alpha-D-ribose 1-diphosphate (R01870, EC 2.4.2.10). Catalysed by uridine monophosphate synthetase: umps (141808282).
Step 6: Orotidine 5'-phosphate => UMP. Orotidine 5'-phosphate <=> UMP + CO2 (R00965, EC 4.1.1.23). Catalysed by uridine monophosphate synthetase: umps.

Heme biosynthesis, bacteria, glutamyl-tRNA => coproporphyrin III => heme (module M00926, partly present):
Step 1: L-Glutamyl-tRNA(Glu) => (S)-4-Amino-5-oxopentanoate. Reaction R04109.
Step 2: (S)-4-Amino-5-oxopentanoate => 5-Aminolevulinate. Reaction R02272.
Step 3: 5-Aminolevulinate => Porphobilinogen. Reaction R00036 (alad), as in step 4 of module M00121.
Step 4: Porphobilinogen => Hydroxymethylbilane. Reaction R00084 (141798381), as in step 5 of module M00121.
Step 5: Hydroxymethylbilane => Uroporphyrinogen III. Reaction R03165.
Step 6: Uroporphyrinogen III => Coproporphyrinogen III. Reaction R03197 (urod), as in step 7 of module M00121.
Step 7: Coproporphyrinogen III => Coproporphyrin III. Coproporphyrinogen III + 3 Oxygen <=> Coproporphyrin III + 3 Hydrogen peroxide (R04178, EC 1.3.3.15). Catalysed by protoporphyrinogen/coproporphyrinogen III oxidase: ppox.
Step 8: Coproporphyrin III => Fe-coproporphyrin III. Fe-coproporphyrin III + 2 H+ <=> Coproporphyrin III + Fe2+ (R11329, EC 4.99.1.9). Catalysed by protoporphyrin/coproporphyrin ferrochelatase: fech.
Step 9: Fe-coproporphyrin III => Heme. Reaction R11522.

Lipoic acid biosynthesis, plants and bacteria, octanoyl-ACP => dihydrolipoyl-E2/H (module M00881, partly present):
Step 1: Octanoyl-[acp] => [Lipoyl-carrier protein E2]-N6-octanoyl-L-lysine. Octanoyl-[acp] + Lipoyl-carrier protein E2 <=> [Lipoyl-carrier protein E2]-N6-octanoyl-L-lysine + Acyl-carrier protein (R12427, EC 2.3.1.181). Catalysed by lipoyltransferase 1: lipt1.
Step 2: [Lipoyl-carrier protein E2]-N6-octanoyl-L-lysine => Enzyme N6-(dihydrolipoyl)lysine. [Lipoyl-carrier protein E2]-N6-octanoyl-L-lysine + [Fe-S] cluster scaffold protein carrying a [4Fe-4S]2+ cluster + 2 S-Adenosyl-L-methionine + 2 Reduced [2Fe-2S] ferredoxin + 8 H+ <=> Enzyme N6-(dihydrolipoyl)lysine + [Fe-S] cluster scaffold protein + 2 Hydrogen sulfide + 4 Fe2+ + 2 L-Methionine + 2 5'-Deoxyadenosine + 2 Oxidized [2Fe-2S] ferredoxin (R12423, EC 2.8.1.8). Catalysed by lipoyl synthase: lias.
Step 3: From the substrate of step 1: Octanoyl-[acp] => [Glycine cleavage system H]-N6-octanoyl-L-lysine. Reaction R12428 (lipt2), as in step 1 of module M00883.
Step 4: [Glycine cleavage system H]-N6-octanoyl-L-lysine => Dihydrolipoylprotein. Reaction R12424 (lias), as in step 2 of module M00883.

Further reactions:
Malonyl-[acp] methyl ester => 3-Ketoglutaryl-[acp] methyl ester. Malonyl-[acp] methyl ester + Malonyl-[acyl-carrier protein] <=> 3-Ketoglutaryl-[acp] methyl ester + CO2 + Acyl-carrier protein (R10115, EC 2.3.1.179). Catalysed by 3-oxoacyl-[acyl-carrier-protein] synthase II: oxsm (141802984).
Glutaryl-[acp] methyl ester => 3-Ketopimeloyl-[acp] methyl ester. Glutaryl-[acp] methyl ester + Malonyl-[acyl-carrier protein] <=> 3-Ketopimeloyl-[acp] methyl ester + CO2 + Acyl-carrier protein (R10119, EC 2.3.1.179). Catalysed by 3-oxoacyl-[acyl-carrier-protein] synthase II: oxsm.
Riboflavin => FMN. ATP + Riboflavin <=> ADP + FMN (R00549, EC 2.7.1.26). Catalysed by riboflavin kinase: rfk (141791151).
FMN => FAD. ATP + FMN <=> Diphosphate + FAD (R00161, EC 2.7.7.2). Catalysed by FAD synthetase: flad1 (141800192).
Cob(II)yrinate a,c diamide => Adenosyl cobyrinate a,c diamide. 2 ATP + 2 Cob(II)yrinate a,c diamide + [Reduced NADPH---hemoprotein reductase] <=> 2 Triphosphate + 2 Adenosyl cobyrinate a,c diamide + [Oxidized NADPH---hemoprotein reductase] (R12184, EC 2.5.1.17). Catalysed by cob(I)alamin adenosyltransferase: mmab (141791146).
D-Fructose 6-phosphate => D-Mannose 6-phosphate. D-Mannose 6-phosphate <=> D-Fructose 6-phosphate (R00772, EC 5.3.1.8). Catalysed by mannose-6-phosphate isomerase: mpi (141796301).
D-Mannose 6-phosphate <=> D-Mannose 1-phosphate (R01818, EC 5.4.2.8). Catalysed by phosphomannomutase: pmm2 (141801576), pmm1 (141809320).
D-Mannose 1-phosphate => GDP-mannose. GTP + D-Mannose 1-phosphate <=> Diphosphate + GDP-mannose (R00885, EC 2.7.7.13). Catalysed by mannose-1-phosphate guanylyltransferase: 141808045, gmppb (141809547).
Glycine => 5-Aminolevulinate. Succinyl-CoA + Glycine <=> 5-Aminolevulinate + CoA + CO2 (R00830, EC 2.3.1.37). Catalysed by 5-aminolevulinate synthase: alas1 (141798744), 141799369, alas2 (141799904).
Dihydropteroate => Dihydrofolate. ATP + Dihydropteroate + L-Glutamate <=> ADP + Orthophosphate + Dihydrofolate (R02237, EC 6.3.2.17). Catalysed by folylpolyglutamate synthase: fpgs (141805282).
Dihydrofolate <=> Tetrahydrofolate. Tetrahydrofolate + NAD+ <=> Dihydrofolate + NADH + H+ (R00936, EC 1.5.1.3). Catalysed by dihydrofolate reductase: dhfr (141793571), 141796005.
Dihydrofolate <=> Tetrahydrofolate. Tetrahydrofolate + NADP+ <=> Dihydrofolate + NADPH + H+ (R00939, EC 1.5.1.3). Catalysed by dihydrofolate reductase: dhfr, 141796005.
2-Oxo-3-hydroxy-4-phosphobutanoate <=> O-Phospho-4-hydroxy-L-threonine. O-Phospho-4-hydroxy-L-threonine + 2-Oxoglutarate <=> 2-Oxo-3-hydroxy-4-phosphobutanoate + L-Glutamate (R05085, EC 2.6.1.52). Catalysed by phosphoserine aminotransferase: psat1 (141790550).
Pyridoxine phosphate => Pyridoxal phosphate. Pyridoxine phosphate + Oxygen <=> Hydrogen peroxide + Pyridoxal phosphate (R00278, EC 1.4.3.5). Catalysed by pyridoxamine 5'-phosphate oxidase: pnpo (141784717).
Thiamin monophosphate => Thiamine. Thiamin monophosphate + H2O <=> Thiamine + Orthophosphate (R02135, EC 3.1.3.1). Catalysed by alkaline phosphatase: alpi.1 (141789035), alpi.2 (141789053), alpl (141795113), alp3 (141797793).
Thiamine => Thiamin diphosphate. ATP + Thiamine <=> AMP + Thiamin diphosphate (R00619, EC 2.7.6.2). Catalysed by thiamine pyrophosphokinase: tpk1 (141807739).
L-Valine <=> 3-Methyl-2-oxobutanoic acid. L-Valine + 2-Oxoglutarate <=> 3-Methyl-2-oxobutanoic acid + L-Glutamate (R01214, EC 2.6.1.42). Catalysed by branched-chain amino acid aminotransferase: bcat2 (141810039), bcat1 (141810588).
10-Formyltetrahydrofolate => Tetrahydrofolate. Tetrahydrofolate + Formate + ATP <=> ADP + Orthophosphate + 10-Formyltetrahydrofolate (R00943, EC 6.3.4.3). Catalysed by monofunctional C1-tetrahydrofolate synthase, mitochondrial: mthfd1l (141802313).
7,8-Dihydroneopterin 3'-triphosphate => 7,8-Dihydroneopterin. 7,8-Dihydroneopterin 3'-triphosphate + 3 H2O <=> 7,8-Dihydroneopterin + 3 Orthophosphate (R04620, EC 3.1.3.1). Catalysed by alkaline phosphatase: alpi.1, alpi.2, alpl, alp3.
Phylloquinol => Vitamin K1 epoxide. Gla protein + Vitamin K1 epoxide + H2O <=> Gla protein precursor + Phylloquinol + CO2 + Oxygen (R05144, EC 4.1.1.90). Catalysed by vitamin K-dependent gamma-carboxylase: ggcx (141805335).
Vitamin K1 epoxide => Phylloquinone. Phylloquinone + Oxidized dithiothreitol + H2O <=> Vitamin K1 epoxide + Dithiothreitol (R03511, EC 1.17.4.4). Catalysed by vitamin-K-epoxide reductase (warfarin-sensitive): vkorc1 (141785334), vkorc1l1 (141791679).
Phylloquinone => Phylloquinol. Phylloquinone + NADH + H+ <=> Phylloquinol + NAD+ (R03816, EC 1.6.5.2). Catalysed by NAD(P)H dehydrogenase (quinone): nqo1 (141788081), 141807985.
Heme => Heme O. Heme + H2O + trans,trans-Farnesyl diphosphate <=> Heme O + Diphosphate (R07411, EC 2.5.1.141). Catalysed by heme o synthase: cox10 (141784725).
GTP => 7,8-Dihydroneopterin 3'-triphosphate. GTP + H2O <=> 7,8-Dihydroneopterin 3'-triphosphate + Formate (R00424, EC 3.5.4.16). Catalysed by GTP cyclohydrolase IA: gch2 (141785324), gch1 (141788030).
7,8-Dihydroneopterin 3'-triphosphate => 6-Pyruvoyltetrahydropterin. 7,8-Dihydroneopterin 3'-triphosphate <=> 6-Pyruvoyltetrahydropterin + Triphosphate (R04286, EC 4.2.3.12). Catalysed by 6-pyruvoyltetrahydropterin/6-carboxytetrahydropterin synthase: pts (141785083).
6-Pyruvoyltetrahydropterin => Tetrahydrobiopterin. Tetrahydrobiopterin + 2 NADP+ <=> 6-Pyruvoyltetrahydropterin + 2 NADPH + 2 H+ (R08208, EC 1.1.1.153). Catalysed by sepiapterin reductase: spra (141805394).
Menaquinol => 2,3-Epoxymenaquinone. 2,3-Epoxymenaquinone + Gla protein + H2O <=> Menaquinol + Gla protein precursor + CO2 + Oxygen (R09991, EC 4.1.1.90). Catalysed by vitamin K-dependent gamma-carboxylase: ggcx.
2,3-Epoxymenaquinone => Menaquinone. 2,3-Epoxymenaquinone + Dithiothreitol <=> Menaquinone + Oxidized dithiothreitol + H2O (R09992, EC 1.17.4.4). Catalysed by vitamin-K-epoxide reductase (warfarin-sensitive): vkorc1, vkorc1l1.
Menaquinone => Menaquinol. Menaquinone + H+ + NADH <=> Menaquinol + NAD+ (R02964, EC 1.6.5.2). Catalysed by NAD(P)H dehydrogenase (quinone): nqo1, 141807985.
NAD+ => NADP+. ATP + NAD+ <=> ADP + NADP+ (R00104, EC 2.7.1.23). Catalysed by NAD+ kinase: nadka (141798915), nadkb (141804016), nadk2 (141805933).
Dihydrofolate <=> Folate. Dihydrofolate + NAD+ <=> Folate + NADH + H+ (R02235, EC 1.5.1.3). Catalysed by dihydrofolate reductase: dhfr, 141796005.
Folate => Tetrahydrofolate. Tetrahydrofolate + 2 NAD+ <=> Folate + 2 NADH + 2 H+ (R00937, EC 1.5.1.3). Catalysed by dihydrofolate reductase: dhfr, 141796005.
Tetrahydrofolate <=> THF-L-glutamate. ATP + Tetrahydrofolate + L-Glutamate <=> ADP + Orthophosphate + THF-L-glutamate (R00942, EC 6.3.2.17). Catalysed by folylpolyglutamate synthase: fpgs.
Folate => Tetrahydrofolate. Tetrahydrofolate + 2 NADP+ <=> Folate + 2 NADPH + 2 H+ (R00940, EC 1.5.1.3). Catalysed by dihydrofolate reductase: dhfr, 141796005.
Dihydrofolate <=> Folate. Dihydrofolate + NADP+ <=> Folate + NADPH + H+ (R02236, EC 1.5.1.3). Catalysed by dihydrofolate reductase: dhfr, 141796005.
Enzyme N6-(dihydrolipoyl)lysine <=> Enzyme N6-(lipoyl)lysine. Enzyme N6-(dihydrolipoyl)lysine + NAD+ <=> Enzyme N6-(lipoyl)lysine + NADH + H+ (R07618, EC 1.8.1.4). Catalysed by dihydrolipoyl dehydrogenase: dld (141796592).
beta-Carotene => Retinal. beta-Carotene + Oxygen <=> 2 Retinal (R00032, EC 1.13.11.63). Catalysed by beta-carotene 15,15'-dioxygenase: bco1l (141785712), bco1 (141807432).
Pyridoxal <=> Pyridoxal phosphate. Pyridoxal phosphate + H2O <=> Pyridoxal + Orthophosphate (R00173, EC 3.1.3.74). Catalysed by pyridoxal phosphatase: pdxp (141790969); pyridoxal phosphate phosphatase PHOSPHO2: phospho2 (141787325).
L-Methionine => S-Adenosyl-L-methionine. Orthophosphate + Diphosphate + S-Adenosyl-L-methionine <=> ATP + L-Methionine + H2O (R00177, EC 2.5.1.6). Catalysed by S-adenosylmethionine synthetase: mat2ab (141790847), mat2b (141791957), mat1a (141794848), mat2al (141805345), mat2aa (141805636).
Nicotinate => Nicotinate D-ribonucleotide. Nicotinate D-ribonucleotide + Diphosphate + ADP + Orthophosphate <=> Nicotinate + 5-Phospho-alpha-D-ribose 1-diphosphate + ATP + H2O + H+ (R01724, EC 6.3.4.21). Catalysed by nicotinate phosphoribosyltransferase: naprt (141788696).
Cob(I)alamin => Cobamide coenzyme. ATP + Cob(I)alamin <=> Triphosphate + Cobamide coenzyme (R01492, EC 2.5.1.17). Catalysed by cob(I)alamin adenosyltransferase: mmab.
Pyridoxine <=> Pyridoxine phosphate. Pyridoxine + Orthophosphate <=> Pyridoxine phosphate + H2O (R01911, EC 3.1.3.74). Catalysed by pyridoxal phosphatase: pdxp; pyridoxal phosphate phosphatase PHOSPHO2: phospho2.
Retinol <=> Retinal. Retinol + NAD+ <=> Retinal + NADH + H+ (R02124, EC 1.1.1.105). Catalysed by all-trans-retinol dehydrogenase (NAD+): 141804862.
L-Cysteine => [Enzyme]-S-sulfanylcysteine. [Enzyme]-cysteine + L-Cysteine <=> [Enzyme]-S-sulfanylcysteine + L-Alanine (R07460, EC 2.8.1.7). Catalysed by cysteine desulfurase: nfs1 (141797749).
Retinol <=> Retinal. Retinol + NADP+ <=> Retinal + NADPH + H+ (R08379, EC 1.1.1.300). Catalysed by short-chain dehydrogenase/reductase 3: dhrs3b (141789879); retinol dehydrogenase 13: 141785512.
7,8-Dihydrobiopterin => Tetrahydrobiopterin. Tetrahydrobiopterin + NADP+ <=> 7,8-Dihydrobiopterin + NADPH + H+ (R11765, EC 1.5.1.3). Catalysed by dihydrofolate reductase: dhfr, 141796005.
THF-polyglutamate <=> THF-polyglutamate. ATP + THF-polyglutamate(n) + L-Glutamate <=> ADP + Orthophosphate + THF-polyglutamate(n+1) (R04241, EC 6.3.2.17). Catalysed by folylpolyglutamate synthase: fpgs.
THF-polyglutamate => Tetrahydrofolate. THF-polyglutamate + (n-1) H2O <=> Tetrahydrofolate + (n-1) L-Glutamate (R04242, EC 3.4.19.9). Catalysed by gamma-glutamyl hydrolase: ggh (141807554).

Modules complete in this genome:
Ubiquinone biosynthesis, eukaryotes, 4-hydroxybenzoate + polyprenyl-PP => ubiquinone (M00128)
Adenine ribonucleotide biosynthesis, IMP => ADP,ATP (M00049)
Pyrimidine ribonucleotide biosynthesis, UMP => UDP/UTP,CDP/CTP (M00052)
Glutathione biosynthesis, glutamate => glutathione (M00118)
Coenzyme A biosynthesis, pantothenate => CoA (M00120)
Tetrahydrobiopterin biosynthesis, GTP => BH4 (M00842)
Lipoic acid biosynthesis, eukaryotes, octanoyl-ACP => dihydrolipoyl-H (M00882)
Lipoic acid biosynthesis, animals and bacteria, octanoyl-ACP => dihydrolipoyl-H => dihydrolipoyl-E2 (M00883)
Molybdenum cofactor biosynthesis, GTP => molybdenum cofactor (M00880)
NAD biosynthesis, tryptophan => quinolinate => NAD (M00912)
